One subsystem of 2014_06_19_atp_synthase_only (marichards/methanococcus), a genome-scale metabolic model of an organism or community that the file does not name: 4 reactions and 2 genes.
The model file names no subsystems; reactions are grouped by the subsystem or pathway that their identifiers have in BiGG, VMH, KEGG or MetaCyc, so a group may be only a fragment of its pathway.

- TTP + Glucose-1-phosphate -> PPi + dTDPglucose in the cytosol. dTTP:alpha-D-glucose-1-phosphate thymidylyltransferase (EC 2.7.7.24), encoded by mmp1076.
- dTDPglucose -> H2O + dTDP-4-oxo-6-deoxy-D-glucose in the cytosol. dTDPglucose 4,6-hydro-lyase (EC 4.2.1.46), encoded by mmp1090.
- dTDP-4-oxo-6-deoxy-D-glucose -> dTDP-4-oxo-L-rhamnose in the cytosol. dTDP-4-dehydro-6-deoxy-D-glucose 3,5-epimerase (EC 5.1.3.13), no gene assigned.
- H + NADPH + dTDP-4-oxo-L-rhamnose -> NADP + dTDP-rhamnose in the cytosol. dTDP-6-deoxy-L-mannose:NADP+ 4-oxidoreductase (EC 1.1.1.133), no gene assigned.

Genes: mmp1076, mmp1090

Subsystem: Streptomycin biosynthesis